A KEGG organism pathway
Organism: Ketobacter alkanivorans (Prokaryotes > Bacteria > other Gammaproteobacteria > Ketobacter)
The steps and any description are KEGG's general ones. This genome's genes are matched to them by orthology.

Reaction sequence 1:
Step 1: IMP => Xanthosine 5'-phosphate. IMP + NAD+ + H2O <=> Xanthosine 5'-phosphate + NADH + H+ (R01130, EC 1.1.1.205). Catalysed by IMP dehydrogenase: Kalk_05330.
Step 2: Xanthosine 5'-phosphate => GMP. ATP + Xanthosine 5'-phosphate + Ammonia <=> AMP + Diphosphate + GMP (R01230, EC 6.3.5.2). Catalysed by GMP synthase (glutamine-hydrolysing): Kalk_02615, Kalk_05325. Alternatively: ATP + Xanthosine 5'-phosphate + L-Glutamine + H2O <=> AMP + Diphosphate + GMP + L-Glutamate (R01231, EC 6.3.5.2). Catalysed by GMP synthase (glutamine-hydrolysing): Kalk_02615, Kalk_05325.
Step 3: GMP <=> GDP. ATP + GMP <=> ADP + GDP (R00332, EC 2.7.4.8). Catalysed by guanylate kinase: Kalk_10315.
Step 4: GDP <=> GTP. ATP + GDP <=> ADP + GTP (R00330, EC 2.7.4.6). Catalysed by nucleoside-diphosphate kinase: Kalk_05470.

Reaction sequence 2:
Step 1: UMP <=> UDP. ATP + UMP <=> ADP + UDP (R00158, EC 2.7.4.22). Catalysed by uridylate kinase: Kalk_04580.
Step 2: UDP <=> UTP. ATP + UDP <=> ADP + UTP (R00156, EC 2.7.4.6). Catalysed by nucleoside-diphosphate kinase: Kalk_05470.
Step 3: UTP => CTP. ATP + UTP + Ammonia <=> ADP + Orthophosphate + CTP (R00571, EC 6.3.4.2). Catalysed by CTP synthase: pyrG (Kalk_04375). Alternatively: ATP + UTP + L-Glutamine + H2O <=> ADP + Orthophosphate + CTP + L-Glutamate (R00573, EC 6.3.4.2). Catalysed by CTP synthase: pyrG.
Step 4: CTP <=> CDP. ATP + CDP <=> ADP + CTP (R00570, EC 2.7.4.6). Catalysed by nucleoside-diphosphate kinase: Kalk_05470.

Reaction sequence 3:
Step 1: IMP => N6-(1,2-Dicarboxyethyl)-AMP. GTP + IMP + L-Aspartate <=> GDP + Orthophosphate + N6-(1,2-Dicarboxyethyl)-AMP (R01135, EC 6.3.4.4). Catalysed by adenylosuccinate synthase: Kalk_14955.
Step 2: N6-(1,2-Dicarboxyethyl)-AMP => AMP. N6-(1,2-Dicarboxyethyl)-AMP <=> Fumarate + AMP (R01083, EC 4.3.2.2). Catalysed by adenylosuccinate lyase: Kalk_21025.
Step 3: AMP <=> ADP. ATP + AMP <=> 2 ADP (R00127, EC 2.7.4.3). Catalysed by adenylate kinase: Kalk_04450.
Step 4: ADP <=> ATP. ATP + NDP <=> ADP + Nucleoside triphosphate (R00331, EC 2.7.4.6). Catalysed by nucleoside-diphosphate kinase: Kalk_05470.

Reaction sequence 4:
Step 1: ADP => dADP. dADP + Thioredoxin disulfide + H2O <=> Thioredoxin + ADP (R02017, EC 1.17.4.1). Catalysed by ribonucleoside-diphosphate reductase alpha chain: Kalk_16020.
Step 2: dADP <=> dATP. ATP + dADP <=> ADP + dATP (R01137, EC 2.7.4.6). Catalysed by nucleoside-diphosphate kinase: Kalk_05470.
Step 3: New starting compound: GDP => dGDP. dGDP + Thioredoxin disulfide + H2O <=> GDP + Thioredoxin (R02019, EC 1.17.4.1). Catalysed by ribonucleoside-diphosphate reductase alpha chain: Kalk_16020.
Step 4: dGDP <=> dGTP. ATP + dGDP <=> ADP + dGTP (R01857, EC 2.7.4.6). Catalysed by nucleoside-diphosphate kinase: Kalk_05470.
Step 5: New starting compound: CDP => dCDP. dCDP + Thioredoxin disulfide + H2O <=> Thioredoxin + CDP (R02024, EC 1.17.4.1). Catalysed by ribonucleoside-diphosphate reductase alpha chain: Kalk_16020.
Step 6: dCDP <=> dCTP. ATP + dCDP <=> ADP + dCTP (R02326, EC 2.7.4.6). Catalysed by nucleoside-diphosphate kinase: Kalk_05470.
Step 7: New starting compound: UDP <=> dUDP. dUDP + Thioredoxin disulfide + H2O <=> Thioredoxin + UDP (R02018, EC 1.17.4.1). Catalysed by ribonucleoside-diphosphate reductase alpha chain: Kalk_16020.
Step 8: dUDP <=> dUTP. ATP + dUDP <=> ADP + dUTP (R02331, EC 2.7.4.6). Catalysed by nucleoside-diphosphate kinase: Kalk_05470.

Reaction sequence 5 (genes listed for only part of it):
Step 1: UDP <=> dUDP. Reaction R02018 (Kalk_16020), as in step 7 of reaction sequence 4.
Step 2: dUDP <=> dUTP. Reaction R02331 (Kalk_05470), as in step 8 of reaction sequence 4.
Step 3: dUTP => dUMP. Reaction R02100. No gene is listed for this step.
Step 4: dUMP => dTMP. dUMP + 5,10-Methylenetetrahydrofolate <=> Dihydrofolate + dTMP (R02101, EC 2.1.1.45). Catalysed by thymidylate synthase: Kalk_13655.
Step 5: dTMP => dTDP. ATP + dTMP <=> ADP + dTDP (R02094, EC 2.7.4.9). Catalysed by dTMP kinase: Kalk_20335.
Step 6: dTDP <=> dTTP. ATP + dTDP <=> ADP + dTTP (R02093, EC 2.7.4.6). Catalysed by nucleoside-diphosphate kinase: Kalk_05470.

Reaction sequence 6 (genes listed for only part of it):
Step 1: AMP => IMP. Reaction R00181. No gene is listed for this step.
Step 2: IMP => Inosine. IMP + H2O <=> Inosine + Orthophosphate (R01126, EC 3.1.3.5, 3.1.3.-). Catalysed by 5'-nucleotidase: Kalk_01310; GMP/IMP 5'-nucleotidase: Kalk_08675.
Step 3: From the substrate of step 1: AMP => Adenosine. AMP + H2O <=> Adenosine + Orthophosphate (R00183, EC 3.1.3.5). Catalysed by 5'-nucleotidase: Kalk_01310.
Step 4: Adenosine => Inosine. Adenosine + H2O <=> Inosine + Ammonia (R01560, EC 3.5.4.4). Catalysed by purine-nucleoside/S-methyl-5'-thioadenosine phosphorylase / adenosine deaminase: Kalk_05695.
Step 5: Inosine <=> Hypoxanthine. Inosine + Orthophosphate <=> Hypoxanthine + alpha-D-Ribose 1-phosphate (R01863, EC 2.4.2.1). Catalysed by purine-nucleoside/S-methyl-5'-thioadenosine phosphorylase / adenosine deaminase: Kalk_05695; purine/pyrimidine-nucleoside phosphorylase: Kalk_17995.
Step 6: Hypoxanthine => Xanthine. Reaction R01768 or R01769. No gene is listed for this step.
Step 7: Xanthine => Urate. Reaction R02103 or R02107. No gene is listed for this step.

Reaction sequence 7 (genes listed for only part of it):
Step 1: GMP => Guanosine. GMP + H2O <=> Guanosine + Orthophosphate (R01227, EC 3.1.3.5, 3.1.3.-). Catalysed by 5'-nucleotidase: Kalk_01310; GMP/IMP 5'-nucleotidase: Kalk_08675.
Step 2: Guanosine <=> Guanine. Guanosine + Orthophosphate <=> Guanine + alpha-D-Ribose 1-phosphate (R02147, EC 2.4.2.1). Catalysed by purine-nucleoside/S-methyl-5'-thioadenosine phosphorylase / adenosine deaminase: Kalk_05695; purine/pyrimidine-nucleoside phosphorylase: Kalk_17995.
Step 3: Guanine => Xanthine. Guanine + H2O <=> Xanthine + Ammonia (R01676, EC 3.5.4.3). Catalysed by guanine deaminase: guaD (Kalk_05930).
Step 4: Xanthine => Urate. Reaction R02103 or R02107. No gene is listed for this step.

Further reactions:
  AMP => Adenine. AMP + H2O <=> Adenine + D-Ribose 5-phosphate (R00182, EC 3.2.2.4). Catalysed by pyrimidine/purine-5'-nucleotide nucleosidase: Kalk_00130.
  Hypoxanthine => IMP. IMP + Diphosphate <=> Hypoxanthine + 5-Phospho-alpha-D-ribose 1-diphosphate (R01132, EC 2.4.2.8). Catalysed by hypoxanthine phosphoribosyltransferase: Kalk_03000.
  dGMP => Deoxyguanosine. dGMP + H2O <=> Deoxyguanosine + Orthophosphate (R01968, EC 3.1.3.5, 3.1.3.89). Catalysed by 5'-nucleotidase: Kalk_01310; 5'-deoxynucleotidase: Kalk_02560.
  Guanine => GMP. GMP + Diphosphate <=> Guanine + 5-Phospho-alpha-D-ribose 1-diphosphate (R01229, EC 2.4.2.8). Catalysed by hypoxanthine phosphoribosyltransferase: Kalk_03000.
  dGMP <=> dGDP. ATP + dGMP <=> ADP + dGDP (R02090, EC 2.7.4.8). Catalysed by guanylate kinase: Kalk_10315.
  CMP => Cytosine. CMP + H2O <=> Cytosine + D-Ribose 5-phosphate (R00510, EC 3.2.2.10). Catalysed by pyrimidine/purine-5'-nucleotide nucleosidase: Kalk_00130.
  Uracil => UMP. UMP + Diphosphate <=> Uracil + 5-Phospho-alpha-D-ribose 1-diphosphate (R00966, EC 2.4.2.9). Catalysed by pyrimidine operon attenuation protein / uracil phosphoribosyltransferase: Kalk_12940.
  UMP => Uridine. UMP + H2O <=> Uridine + Orthophosphate (R00963, EC 3.1.3.5). Catalysed by 5'-nucleotidase: Kalk_01310.
  UMP => Uracil. UMP + H2O <=> Uracil + D-Ribose 5-phosphate (R12955, EC 3.2.2.10). Catalysed by pyrimidine/purine-5'-nucleotide nucleosidase: Kalk_00130.
  Uridine <=> Uracil. Uridine + Orthophosphate <=> Uracil + alpha-D-Ribose 1-phosphate (R01876, EC 2.4.2.2). Catalysed by purine/pyrimidine-nucleoside phosphorylase: Kalk_17995.
  CMP => Cytidine. CMP + H2O <=> Cytidine + Orthophosphate (R00511, EC 3.1.3.5). Catalysed by 5'-nucleotidase: Kalk_01310.
  CMP <=> CDP. ATP + CMP <=> ADP + CDP (R00512, EC 2.7.4.25). Catalysed by CMP/dCMP kinase: Kalk_03670.
  Cytidine <=> Cytosine. Cytidine + Orthophosphate <=> Cytosine + alpha-D-Ribose 1-phosphate (R02296, EC 2.4.2.2). Catalysed by purine/pyrimidine-nucleoside phosphorylase: Kalk_17995.
  dUMP => dUDP. ATP + dUMP <=> ADP + dUDP (R02098, EC 2.7.4.9). Catalysed by dTMP kinase: Kalk_20335.
  dUMP => Deoxyuridine. dUMP + H2O <=> Deoxyuridine + Orthophosphate (R02102, EC 3.1.3.5, 3.1.3.89). Catalysed by 5'-nucleotidase: Kalk_01310; 5'-deoxynucleotidase: Kalk_02560.
  dCMP => Deoxycytidine. dCMP + H2O <=> Deoxycytidine + Orthophosphate (R01664, EC 3.1.3.5, 3.1.3.89). Catalysed by 5'-nucleotidase: Kalk_01310; 5'-deoxynucleotidase: Kalk_02560.
  dCMP <=> dCDP. ATP + dCMP <=> ADP + dCDP (R01665, EC 2.7.4.25). Catalysed by CMP/dCMP kinase: Kalk_03670.
  dCTP => dUTP. dCTP + H2O <=> dUTP + Ammonia (R02325, EC 3.5.4.13). Catalysed by dCTP deaminase: Kalk_19640.
  dTMP => Thymidine. dTMP + H2O <=> Thymidine + Orthophosphate (R01569, EC 3.1.3.5, 3.1.3.89). Catalysed by 5'-nucleotidase: Kalk_01310; 5'-deoxynucleotidase: Kalk_02560.
  dTMP => Thymine. dTMP + H2O <=> Thymine + 2-Deoxy-D-ribose 1-phosphate (R12956, EC 3.2.2.10). Catalysed by pyrimidine/purine-5'-nucleotide nucleosidase: Kalk_00130.
  Thymidine <=> Thymine. Thymidine + Orthophosphate <=> Thymine + 2-Deoxy-D-ribose 1-phosphate (R01570, EC 2.4.2.2, 2.4.2.4). Catalysed by thymidine phosphorylase: Kalk_00875, Kalk_02290; purine/pyrimidine-nucleoside phosphorylase: Kalk_17995.
  dTTP => dTMP. dTTP + H2O <=> dTMP + Diphosphate (R11323, EC 3.6.1.9, 3.6.1.-). Catalysed by nucleoside triphosphate diphosphatase: Kalk_04790; nucleoside triphosphate pyrophosphatase: Kalk_17115.
  Adenosine <=> Adenine. Adenosine + Orthophosphate <=> Adenine + alpha-D-Ribose 1-phosphate (R01561, EC 2.4.2.1). Catalysed by purine-nucleoside/S-methyl-5'-thioadenosine phosphorylase / adenosine deaminase: Kalk_05695; purine/pyrimidine-nucleoside phosphorylase: Kalk_17995.
  Xanthine => Xanthosine 5'-phosphate. Xanthosine 5'-phosphate + Diphosphate <=> Xanthine + 5-Phospho-alpha-D-ribose 1-diphosphate (R02142, EC 2.4.2.8). Catalysed by hypoxanthine phosphoribosyltransferase: Kalk_03000.
  Xanthosine 5'-phosphate => Xanthosine. Xanthosine 5'-phosphate + H2O <=> Xanthosine + Orthophosphate (R02719, EC 3.1.3.5). Catalysed by 5'-nucleotidase: Kalk_01310.
  Xanthosine <=> Xanthine. Xanthosine + Orthophosphate <=> Xanthine + alpha-D-Ribose 1-phosphate (R02297, EC 2.4.2.1). Catalysed by purine/pyrimidine-nucleoside phosphorylase: Kalk_17995.
  ATP => AMP. ATP + H2O <=> AMP + Diphosphate (R00087, EC 3.6.1.9). Catalysed by nucleoside triphosphate diphosphatase: Kalk_04790.
  GTP => GMP. GTP + H2O <=> GMP + Diphosphate (R00426, EC 3.6.1.9). Catalysed by nucleoside triphosphate diphosphatase: Kalk_04790.
  UTP => UMP. UTP + H2O <=> UMP + Diphosphate (R00662, EC 3.6.1.9, 3.6.1.-). Catalysed by nucleoside triphosphate diphosphatase: Kalk_04790; nucleoside triphosphate pyrophosphatase: Kalk_17115; UTP pyrophosphatase: Kalk_13410.
  CTP => CMP. CTP + H2O <=> CMP + Diphosphate (R00515, EC 3.6.1.9, 3.6.1.-). Catalysed by nucleoside triphosphate diphosphatase: Kalk_04790; nucleoside triphosphate pyrophosphatase: Kalk_17115.
  XTP => Xanthosine 5'-phosphate. XTP + H2O <=> Xanthosine 5'-phosphate + Diphosphate (R02720, EC 3.6.1.66). Catalysed by XTP/dITP diphosphohydrolase: Kalk_12845.
  dIDP <=> dITP. ATP + dIDP <=> ADP + dITP (R03530, EC 2.7.4.6). Catalysed by nucleoside-diphosphate kinase: Kalk_05470.
  dITP => 2'-Deoxyinosine 5'-phosphate. dITP + H2O <=> 2'-Deoxyinosine 5'-phosphate + Diphosphate (R03531, EC 3.6.1.66). Catalysed by XTP/dITP diphosphohydrolase: Kalk_12845.
  2'-Deoxyinosine 5'-phosphate => Deoxyinosine. 2'-Deoxyinosine 5'-phosphate + H2O <=> Deoxyinosine + Orthophosphate (R12958, EC 3.1.3.5, 3.1.3.89). Catalysed by 5'-nucleotidase: Kalk_01310; 5'-deoxynucleotidase: Kalk_02560.
  IDP <=> ITP. ATP + IDP <=> ADP + ITP (R00722, EC 2.7.4.6). Catalysed by nucleoside-diphosphate kinase: Kalk_05470.
  dAMP <=> dADP. ATP + dAMP <=> ADP + dADP (R01547, EC 2.7.4.3). Catalysed by adenylate kinase: Kalk_04450.
  dAMP => Deoxyadenosine. dAMP + H2O <=> Deoxyadenosine + Orthophosphate (R02088, EC 3.1.3.5, 3.1.3.89). Catalysed by 5'-nucleotidase: Kalk_01310; 5'-deoxynucleotidase: Kalk_02560.

The pathway described above: Nucleotide metabolism - Ketobacter alkanivorans
KEGG pathway kak01232
Class: Pathway map

Modules complete in this genome:
  Adenine ribonucleotide biosynthesis, IMP => ADP,ATP (M00049)
  Guanine ribonucleotide biosynthesis, IMP => GDP,GTP (M00050)
  Pyrimidine ribonucleotide biosynthesis, UMP => UDP/UTP,CDP/CTP (M00052)
